One subsystem of EMBL GEMs Propionibacterium humerusii P08, a genome-scale metabolic model of Propionibacterium humerusii P08: 62 reactions and 10 genes.
The model file names no subsystems; reactions are grouped by the subsystem or pathway that their identifiers have in BiGG, VMH, KEGG or MetaCyc, so a group may be only a fragment of its pathway.

1. 2-acyl-glycerophospho-ethanolamine acyltransferase (n-C12:0)
   2-Acyl-sn-glycero-3-phosphoethanolamine (n-C12:0) + ATP + Dodecanoate (n-C12:0) => AMP + Phosphatidylethanolamine (didodecanoyl, n-C12:0) + Diphosphate  (cytosol)

2. 2-acyl-glycerophospho-ethanolamine acyltransferase (n-C14:0)
   2-Acyl-sn-glycero-3-phosphoethanolamine (n-C14:0) + ATP + Tetradecanoate (n-C14:0) => AMP + Phosphatidylethanolamine (ditetradecanoyl, n-C14:0) + Diphosphate  (cytosol)

3. 2-acyl-glycerophospho-ethanolamine acyltransferase (n-C14:1)
   2-Acyl-sn-glycero-3-phosphoethanolamine (n-C14:1) + ATP + Tetradecenoate (n-C14:1) => AMP + Phosphatidylethanolamine (ditetradec-7-enoyl, n-C14:1) + Diphosphate  (cytosol)

4. 2-acyl-glycerophospho-ethanolamine acyltransferase (n-C16:1)
   2-Acyl-sn-glycero-3-phosphoethanolamine (n-C16:1) + ATP + Hexadecenoate (n-C16:1) => AMP + Phosphatidylethanolamine (dihexadec-9enoyl, n-C16:1) + Diphosphate  (cytosol)

5. 2-acyl-glycerophospho-ethanolamine acyltransferase (n-C18:1)
   2-Acyl-sn-glycero-3-phosphoethanolamine (n-C18:1) + ATP + Octadecenoate (n-C18:1) => AMP + Phosphatidylethanolamine (dioctadec-11-enoyl, n-C18:1) + Diphosphate  (cytosol)

6. 2-acyl-glycerophospho-glycerol acyltransferase (n-C14:1)
   2-Acyl-sn-glycero-3-phosphoglycerol (n-C14:1) + ATP + Tetradecenoate (n-C14:1) => AMP + Phosphatidylglycerol (ditetradec-7-enoyl, n-C14:1) + Diphosphate  (cytosol)

7. 2-acyl-glycerophospho-glycerol acyltransferase (n-C16:1)
   2-Acyl-sn-glycero-3-phosphoglycerol (n-C16:1) + ATP + Hexadecenoate (n-C16:1) => AMP + Phosphatidylglycerol (dihexadec-9-enoyl, n-C16:1) + Diphosphate  (cytosol)

8. 2-acyl-glycerophospho-glycerol acyltransferase (n-C18:1)
   2-Acyl-sn-glycero-3-phosphoglycerol (n-C18:1) + ATP + Octadecenoate (n-C18:1) => AMP + Phosphatidylglycerol (dioctadec-11-enoyl, n-C18:1) + Diphosphate  (cytosol)

9. Diacylglycerol kinase (n-C16:0), EC 2.7.1.107
   1,2-Diacyl-sn-glycerol (dihexadecanoyl, n-C16:0) + ATP => ADP + H+ + 1,2-dihexadecanoyl-sn-glycerol 3-phosphate  (cytosol)

10. CDP-diacylglycerol synthetase (n-C16:0), EC 2.7.7.41
   CTP + H+ + 1,2-dihexadecanoyl-sn-glycerol 3-phosphate => CDP-1,2-dihexadecanoylglycerol + Diphosphate  (cytosol)
   Genes: K6J76_RS03480 [WP_002527010_1]

11. CDPPT160
   CDP-1,2-dihexadecanoylglycerol + Myo-Inositol => CMP + H+ + Phosphatidyl 1D myo inositol  (cytosol)
   Genes: pgsA [WP_002527278_1]

12. Phosphatidylglycerol synthase (n-C16:0), EC 2.7.8.5
   CDP-1,2-dihexadecanoylglycerol + Glycerol 3-phosphate => CMP + H+ + Phosphatidylglycerophosphate (dihexadecanoyl, n-C16:0)  (cytosol)
   Genes: clsA [WP_002527277_1] or pgsA [WP_002527371_1]

13. Phosphatidylglycerol phosphate phosphatase (n-C16:0), EC 3.1.3.27
   H2O + Phosphatidylglycerophosphate (dihexadecanoyl, n-C16:0) => Phosphatidylglycerol (dihexadecanoyl, n-C16:0) + Phosphate  (cytosol)

14. Phosphatidylserine syntase (n-C16:0), EC 2.7.8.8
   CDP-1,2-dihexadecanoylglycerol + L-Serine => CMP + H+ + Phosphatidylserine (dihexadecanoyl, n-C16:0)  (cytosol)

15. Phosphatidylserine decarboxylase (n-C16:0), EC 4.1.1.65
   H+ + Phosphatidylserine (dihexadecanoyl, n-C16:0) => CO2 + Phosphatidylethanolamine (dihexadecanoyl, n-C16:0)  (cytosol)

16. Lysophospholipase L2 (2-acylglycerophosphoethanolamine, n-C16:0), EC 3.1.1.5
   2-Acyl-sn-glycero-3-phosphoethanolamine (n-C16:0) + H2O => Sn-Glycero-3-phosphoethanolamine + H+ + Hexadecanoate (n-C16:0)  (cytosol)
   Genes: WP_002546624.1

17. Glycerophosphodiester phosphodiesterase (Glycerophosphoethanolamine), EC 3.1.4.46
   Sn-Glycero-3-phosphoethanolamine + H2O => Ethanolamine + Glycerol 3-phosphate + H+  (cytosol)
   Genes: K6J76_RS05060 [WP_002526766_1]

18. Glycerol-3-phosphate acyltransferase (C12:0), EC 2.3.1.15
   Dodecanoyl-ACP (n-C12:0ACP) + Glycerol 3-phosphate => 1-dodecanoyl-sn-glycerol 3-phosphate + Acyl carrier protein  (cytosol)

19. 1-tetradecanoyl-sn-glycerol 3-phosphate O-acyltransferase (n-C12:0), EC 2.3.1.51
   1-dodecanoyl-sn-glycerol 3-phosphate + Dodecanoyl-ACP (n-C12:0ACP) => Acyl carrier protein + 1,2-didodecanoyl-sn-glycerol 3-phosphate  (cytosol)
   Genes: K6J76_RS11570 [WP_002528277_1]

20. CDP-diacylglycerol synthetase (n-C12:0), EC 2.7.7.41
   CTP + H+ + 1,2-didodecanoyl-sn-glycerol 3-phosphate => CDP-1,2-didodecanoylglycerol + Diphosphate  (cytosol)

21. Phosphatidylglycerol synthase (n-C12:0), EC 2.7.8.5
   CDP-1,2-didodecanoylglycerol + Glycerol 3-phosphate => CMP + H+ + Phosphatidylglycerophosphate (didodecanoyl, n-C12:0)  (cytosol)

22. Phosphatidylglycerol phosphate phosphatase (n-C14:0), EC 3.1.3.27
   H2O + Phosphatidylglycerophosphate (didodecanoyl, n-C12:0) => Phosphatidylglycerol (didodecanoyl, n-C12:0) + Phosphate  (cytosol)

23. Glycerol-3-phosphate acyltransferase (C14:0), EC 2.3.1.15
   Glycerol 3-phosphate + Myristoyl-ACP (n-C14:0ACP) => 1-tetradecanoyl-sn-glycerol 3-phosphate + Acyl carrier protein  (cytosol)

24. 1-tetradecanoyl-sn-glycerol 3-phosphate O-acyltransferase (n-C14:0), EC 2.3.1.51
   1-tetradecanoyl-sn-glycerol 3-phosphate + Myristoyl-ACP (n-C14:0ACP) => Acyl carrier protein + 1,2-ditetradecanoyl-sn-glycerol 3-phosphate  (cytosol)
   Genes: K6J76_RS11570 [WP_002528277_1]

25. CDP-diacylglycerol synthetase (n-C14:0), EC 2.7.7.41
   CTP + H+ + 1,2-ditetradecanoyl-sn-glycerol 3-phosphate => CDP-1,2-ditetradecanoylglycerol + Diphosphate  (cytosol)

26. Phosphatidylglycerol synthase (n-C14:0)
   CDP-1,2-ditetradecanoylglycerol + Glycerol 3-phosphate => CMP + H+ + Phosphatidylglycerophosphate (ditetradecanoyl, n-C14:0)  (cytosol)

27. Phosphatidylglycerol phosphate phosphatase (n-C14:0)
   H2O + Phosphatidylglycerophosphate (ditetradecanoyl, n-C14:0) => Phosphatidylglycerol (ditetradecanoyl, n-C14:0) + Phosphate  (cytosol)

28. Glycerol-3-phosphate acyltransferase (C16:0), EC 2.3.1.15
   Glycerol 3-phosphate + Palmitoyl-ACP (n-C16:0ACP) => 1-hexadecanoyl-sn-glycerol 3-phosphate + Acyl carrier protein  (cytosol)

29. 1-hexadecanoyl-sn-glycerol 3-phosphate O-acyltransferase (n-C16:0), EC 2.3.1.51
   1-hexadecanoyl-sn-glycerol 3-phosphate + Palmitoyl-ACP (n-C16:0ACP) => Acyl carrier protein + 1,2-dihexadecanoyl-sn-glycerol 3-phosphate  (cytosol)
   Genes: K6J76_RS11570 [WP_002528277_1] or K6J76_RS07600 [WP_007433648_1] or WP_050748890.1

30. Glycerol-3-phosphate acyltransferase (C18:0), EC 2.3.1.15
   Glycerol 3-phosphate + Octadecanoyl-ACP (n-C18:0ACP) => 1-octadecanoyl-sn-glycerol 3-phosphate + Acyl carrier protein  (cytosol)

31. 1-octadecanoyl-sn-glycerol 3-phosphate O-acyltransferase (n-C18:0), EC 2.3.1.51
   1-octadecanoyl-sn-glycerol 3-phosphate + Octadecanoyl-ACP (n-C18:0ACP) => Acyl carrier protein + 1,2-dioctadecanoyl-sn-glycerol 3-phosphate  (cytosol)
   Genes: K6J76_RS11570 [WP_002528277_1] or WP_050748890.1

32. CDP-diacylglycerol synthetase (n-C18:0), EC 2.7.7.41
   CTP + H+ + 1,2-dioctadecanoyl-sn-glycerol 3-phosphate => CDP-1,2-dioctadecanoylglycerol + Diphosphate  (cytosol)

33. Phosphatidylserine syntase (n-C18:0), EC 2.7.8.8
   CDP-1,2-dioctadecanoylglycerol + L-Serine => CMP + H+ + Phosphatidylserine (dioctadecanoyl, n-C18:0)  (cytosol)

34. Phosphatidylserine decarboxylase (n-C18:0), EC 4.1.1.65
   H+ + Phosphatidylserine (dioctadecanoyl, n-C18:0) => CO2 + Phosphatidylethanolamine (dioctadecanoyl, n-C18:0)  (cytosol)

35. Glycerol-3-phosphate dehydrogenase (NAD), EC 1.1.1.94
   Glycerol 3-phosphate + NAD+ <=> Dihydroxyacetone phosphate + H+ + NADH  (cytosol)
   Genes: K6J76_RS11985 [WP_002546581_1]

36. Lysophospholipase L2 (2-acylglycerophosphoethanolamine, n-C18:0), EC 3.1.1.5
   2-Acyl-sn-glycero-3-phosphoethanolamine (n-C18:0) + H2O => Sn-Glycero-3-phosphoethanolamine + H+ + Octadecanoate (n-C18:0)  (cytosol)
   Genes: WP_002546624.1

37. Phosphatidylglycerol phosphate phosphatase (periplasm, n-C16:0), EC 3.1.3.27
   H2O + Phosphatidylglycerophosphate (dihexadecanoyl, n-C16:0) => Phosphatidylglycerol (dihexadecanoyl, n-C16:0) + Phosphate  (periplasm)

38. Cardiolipin synthase (periplasmic, n-C16:0)
   2 Phosphatidylglycerol (dihexadecanoyl, n-C16:0) <=> Cardiolipin (tetrahexadecanoyl, n-C16:0) + Glycerol  (periplasm)
   Genes: K6J76_RS09135 [WP_002528658_1]

39. Cardiolipin hydrolase (periplasm, n-C16:0)
   Cardiolipin (tetrahexadecanoyl, n-C16:0) + H2O => H+ + 1,2-dihexadecanoyl-sn-glycerol 3-phosphate + Phosphatidylglycerol (dihexadecanoyl, n-C16:0)  (periplasm)

40. Phospholipase A2 (phosphatidate, n-C16:0) (periplasm), EC 3.1.1.4
   H2O + 1,2-dihexadecanoyl-sn-glycerol 3-phosphate => 1-hexadecanoyl-sn-glycerol 3-phosphate + H+ + Hexadecanoate (n-C16:0)  (periplasm)

41. Lysophospholipase L1 (2-acylglycerophosphotidate, n-C16:0) (periplasm), EC 3.1.1.5
   1-hexadecanoyl-sn-glycerol 3-phosphate + H2O => Glycerol 3-phosphate + H+ + Hexadecanoate (n-C16:0)  (periplasm)

42. Cardiolipin synthase (periplasmic, n-C12:0)
   2 Phosphatidylglycerol (didodecanoyl, n-C12:0) <=> Cardiolipin (tetradodecanoyl, n-C12:0) + Glycerol  (periplasm)
   Genes: K6J76_RS09135 [WP_002528658_1]

43. Cardiolipin hydrolase (periplasm, n-C12:0)
   Cardiolipin (tetradodecanoyl, n-C12:0) + H2O => H+ + 1,2-didodecanoyl-sn-glycerol 3-phosphate + Phosphatidylglycerol (didodecanoyl, n-C12:0)  (periplasm)

44. Phospholipase A2 (phosphatidate, n-C12:0) (periplasm), EC 3.1.1.4
   H2O + 1,2-didodecanoyl-sn-glycerol 3-phosphate => 1-dodecanoyl-sn-glycerol 3-phosphate + Dodecanoate (n-C12:0) + H+  (periplasm)

45. Lysophospholipase L1 (2-acylglycerophosphotidate, n-C12:0) (periplasm), EC 3.1.1.5
   1-dodecanoyl-sn-glycerol 3-phosphate + H2O => Dodecanoate (n-C12:0) + Glycerol 3-phosphate + H+  (periplasm)

46. Cardiolipin synthase (periplasmic, n-C14:0)
   2 Phosphatidylglycerol (ditetradecanoyl, n-C14:0) <=> Cardiolipin (tetratetradecanoyl, n-C14:0) + Glycerol  (periplasm)
   Genes: K6J76_RS09135 [WP_002528658_1]

47. Cardiolipin hydrolase (periplasm, n-C14:0)
   Cardiolipin (tetratetradecanoyl, n-C14:0) + H2O => H+ + 1,2-ditetradecanoyl-sn-glycerol 3-phosphate + Phosphatidylglycerol (ditetradecanoyl, n-C14:0)  (periplasm)

48. Phospholipase A2 (phosphatidate, n-C14:0) (periplasm), EC 3.1.1.4
   H2O + 1,2-ditetradecanoyl-sn-glycerol 3-phosphate => 1-tetradecanoyl-sn-glycerol 3-phosphate + H+ + Tetradecanoate (n-C14:0)  (periplasm)

49. Lysophospholipase L1 (2-acylglycerophosphotidate, n-C14:0) (periplasm), EC 3.1.1.5
   1-tetradecanoyl-sn-glycerol 3-phosphate + H2O => Glycerol 3-phosphate + H+ + Tetradecanoate (n-C14:0)  (periplasm)

50. Phospholipase A1 (phosphatidylethanolamine, n-C12:0) (periplasm)
   H2O + Phosphatidylethanolamine (didodecanoyl, n-C12:0) => 2-Acyl-sn-glycero-3-phosphoethanolamine (n-C12:0) + Dodecanoate (n-C12:0) + H+  (periplasm)

51. Phospholipase A1 (phosphatidylethanolamine, n-C14:0) (periplasm)
   H2O + Phosphatidylethanolamine (ditetradecanoyl, n-C14:0) => 2-Acyl-sn-glycero-3-phosphoethanolamine (n-C14:0) + H+ + Tetradecanoate (n-C14:0)  (periplasm)

52. Phospholipase A1 (phosphatidylethanolamine, n-C14:1) (periplasm)
   H2O + Phosphatidylethanolamine (ditetradec-7-enoyl, n-C14:1) => 2-Acyl-sn-glycero-3-phosphoethanolamine (n-C14:1) + H+ + Tetradecenoate (n-C14:1)  (periplasm)

53. Phospholipase A1 (phosphatidylethanolamine, n-C16:0) (periplasm), EC 3.1.1.32
   H2O + Phosphatidylethanolamine (dihexadecanoyl, n-C16:0) => 2-Acyl-sn-glycero-3-phosphoethanolamine (n-C16:0) + H+ + Hexadecanoate (n-C16:0)  (periplasm)

54. Phospholipase A1 (phosphatidylethanolamine, n-C16:1) (periplasm)
   H2O + Phosphatidylethanolamine (dihexadec-9enoyl, n-C16:1) => 2-Acyl-sn-glycero-3-phosphoethanolamine (n-C16:1) + H+ + Hexadecenoate (n-C16:1)  (periplasm)

55. Phospholipase A1 (phosphatidylethanolamine, n-C18:0) (periplasm), EC 3.1.1.32
   H2O + Phosphatidylethanolamine (dioctadecanoyl, n-C18:0) => 2-Acyl-sn-glycero-3-phosphoethanolamine (n-C18:0) + H+ + Octadecanoate (n-C18:0)  (periplasm)

56. Phospholipase A1 (phosphatidylethanolamine, n-C18:1) (periplasm)
   H2O + Phosphatidylethanolamine (dioctadec-11-enoyl, n-C18:1) => 2-Acyl-sn-glycero-3-phosphoethanolamine (n-C18:1) + H+ + Octadecenoate (n-C18:1)  (periplasm)

57. Phospholipase A1 (phosphatidylglycerol, n-C14:1) (periplasm)
   H2O + Phosphatidylglycerol (ditetradec-7-enoyl, n-C14:1) => 2-Acyl-sn-glycero-3-phosphoglycerol (n-C14:1) + H+ + Tetradecenoate (n-C14:1)  (periplasm)

58. Phospholipase A1 (phosphatidylglycerol, n-C16:1) (periplasm)
   H2O + Phosphatidylglycerol (dihexadec-9-enoyl, n-C16:1) => 2-Acyl-sn-glycero-3-phosphoglycerol (n-C16:1) + H+ + Hexadecenoate (n-C16:1)  (periplasm)

59. Phospholipase A1 (phosphatidylglycerol, n-C18:1) (periplasm)
   H2O + Phosphatidylglycerol (dioctadec-11-enoyl, n-C18:1) => 2-Acyl-sn-glycero-3-phosphoglycerol (n-C18:1) + H+ + Octadecenoate (n-C18:1)  (periplasm)

60. Phospholipase A2 (phosphatidate, n-C18:0) (periplasm), EC 3.1.1.4
   H2O + 1,2-dioctadecanoyl-sn-glycerol 3-phosphate => 1-octadecanoyl-sn-glycerol 3-phosphate + H+ + Octadecanoate (n-C18:0)  (periplasm)

61. Lysophospholipase L1 (2-acylglycerophosphotidate, n-C18:0) (periplasm), EC 3.1.1.5
   1-octadecanoyl-sn-glycerol 3-phosphate + H2O => Glycerol 3-phosphate + H+ + Octadecanoate (n-C18:0)  (periplasm)

62. Sulfite reductase
   5 H+ + 3 NADH + Sulfite => 3 H2O + Hydrogen sulfide + 3 NAD+  (cytosol)

Subsystem: Glycerophospholipid metabolism